One subsystem of Lactobacillus koreensis JCM 16448 (Tjmoutinho/Lactobacillus), a genome-scale metabolic model of Levilactobacillus koreensis JCM 16448: 6 reactions and 1 gene.
The model file names no subsystems; reactions are grouped by the subsystem or pathway that their identifiers have in BiGG, VMH, KEGG or MetaCyc, so a group may be only a fragment of its pathway.

reaction | equation | compartment | EC | gene rule | PMID
hydroxycinnamoyl-CoA:anthocyanidin 3,5-diglucoside 5-O-glucoside-6'''-O-hydroxycinnamoyltransferase | 4-Coumaroyl-CoA + Pelargonin <=> CoA + Pelargonidin 3-O-beta-D-glucoside 5-O-(6-coumaroyl-beta-D-glucoside) | cytosol | 2.3.1.153 | 1423819_._3_._peg_._1727 | -
hydroxycinnamoyl-CoA:anthocyanidin 3,5-diglucoside 5-O-glucoside-6'''-O-hydroxycinnamoyltransferase | Caffeoyl-CoA + Cyanin <=> CoA + Cyanidin 3-glucoside 5-caffeoylglucoside | cytosol | 2.3.1.153 | 1423819_._3_._peg_._1727 | -
hydroxycinnamoyl-CoA:anthocyanidin 3,5-diglucoside 5-O-glucoside-6'''-O-hydroxycinnamoyltransferase | Caffeoyl-CoA + Delphin <=> CoA + Delphinidin 3-glucoside 5-caffoyl-glucoside | cytosol | 2.3.1.153 | 1423819_._3_._peg_._1727 | -
hydroxycinnamoyl-CoA:anthocyanidin 3,5-diglucoside 5-O-glucoside-6'''-O-hydroxycinnamoyltransferase | 4-Coumaroyl-CoA + Delphin <=> CoA + Delphinidin 3-O-beta-D-glucoside 5-O-(6-coumaroyl-beta-D-glucoside) | cytosol | 2.3.1.153 | 1423819_._3_._peg_._1727 | -
hydroxycinnamoyl-CoA:anthocyanidin 3,5-diglucoside 5-O-glucoside-6'''-O-hydroxycinnamoyltransferase | Caffeoyl-CoA + Pelargonin <=> CoA + Pelargonidin 3-glucoside 5-caffeoylglucoside | cytosol | 2.3.1.153 | 1423819_._3_._peg_._1727 | -
hydroxycinnamoyl-CoA:anthocyanidin 3,5-diglucoside 5-O-glucoside-6'''-O-hydroxycinnamoyltransferase | 4-Coumaroyl-CoA + Cyanin <=> CoA + Cyanidin 3-O-beta-D-glucoside 5-O-(6-coumaroyl-beta-D-glucoside) | cytosol | 2.3.1.153 | 1423819_._3_._peg_._1727 | -

Subsystem: Anthocyanin biosynthesis